One subsystem of Shigella flexneri 2a str. 2457T (ModelSEED/ProjectNotebooks), a genome-scale metabolic model of Shigella flexneri 2a str. 2457T: 63 reactions and 41 genes.
The model file names no subsystems; reactions are grouped by the subsystem or pathway that their identifiers have in BiGG, VMH, KEGG or MetaCyc, so a group may be only a fragment of its pathway.

reaction | equation | compartment | EC | gene rule | PMID
ATP:nucleoside-diphosphate phosphatransferase | ATP + UDP <-> ADP + UTP | cytosol | 2.7.4.6 | peg_2339 | -
UTP:uridine 5'-phosphotransferase | Uridine + UTP <-> UMP + UDP | cytosol | 2.7.1.48 | peg_1944 | -
GTP:uridine 5'-phosphotransferase | Uridine + GTP <-> UMP + GDP | cytosol | 2.7.1.48 | peg_1944 | -
ITP:uridine 5'-phosphotransferase | Uridine + ITP <-> IDP + UMP | cytosol | 2.7.1.48 | peg_1944 | -
ITP:cytidine 5'-phosphotransferase | ITP + Cytidine <-> IDP + CMP | cytosol | 2.7.1.48 | peg_874 | -
Uridine 5'-monophosphate phosphohydrolase | UMP + H2O -> Uridine + Phosphate + H+ | cytosol | 3.1.3.5 | peg_409 | -
ATP:uridine 5'-phosphotransferase | Uridine + ATP <-> UMP + ADP | cytosol | 2.7.1.48 | peg_1944 | -
ATP:nucleoside-phosphate phosphotransferase | UMP + ATP <-> ADP + UDP | cytosol | 2.7.4.14, 2.7.4.22, 2.7.4.4 | peg_157 | -
dCTP:uridine 5'-phosphotransferase | Uridine + dCTP <-> UMP + dCDP | cytosol | 2.7.1.48 | peg_1944 | -
dUTP:uridine 5'-phosphotransferase | Uridine + dUTP <-> UMP + dUDP | cytosol | 2.7.1.48 | peg_1944 | -
dTTP:uridine 5'-phosphotransferase | Uridine + TTP <-> dTDP + UMP | cytosol | 2.7.1.48 | peg_1944 | -
dATP:uridine 5'-phosphotransferase | Uridine + dATP <-> UMP + dADP | cytosol | 2.7.1.48 | peg_1944 | -
dGTP:uridine 5'-phosphotransferase | Uridine + dGTP <-> UMP + dGDP | cytosol | 2.7.1.48 | peg_1944 | -
dGTP:cytidine 5'-phosphotransferase | Cytidine + dGTP <-> dGDP + CMP | cytosol | 2.7.1.48 | peg_1944 | -
dATP:cytidine 5'-phosphotransferase | Cytidine + dATP <-> CMP + dADP | cytosol | 2.7.1.48 | peg_1944 | -
ATP:dTMP phosphotransferase | dTMP + ATP <-> dTDP + ADP | cytosol | 2.7.4.12, 2.7.4.13, 2.7.4.9 | peg_1061 | -
ATP:nucleoside-diphosphate phosphatransferase | dTDP + ATP <-> ADP + TTP | cytosol | 2.7.4.6 | peg_2339 | -
dTTP:cytidine 5'-phosphotransferase | Cytidine + TTP <-> dTDP + CMP | cytosol | 2.7.1.48 | peg_1944 | -
ATP:nucleoside-diphosphate phosphatransferase | dUDP + ATP <-> dUTP + ADP | cytosol | 2.7.4.6 | peg_2339 | -
dUTP:cytidine 5'-phosphotransferase | Cytidine + dUTP <-> dUDP + CMP | cytosol | 2.7.1.48 | peg_1944 | -
ATP:dTMP phosphotransferase | ATP + dUMP <-> dUDP + ADP | cytosol | 2.7.4.4, 2.7.4.9 | peg_157 | -
dUTP nucleotidohydrolase | dUTP + H2O -> PPi + dUMP | cytosol | 3.6.1.19, 3.6.1.23 | peg_2557 or peg_3513 | -
5,10-Methylenetetrahydrofolate:dUMP C-methyltransferase | 5-10-Methylenetetrahydrofolate + dUMP -> Dihydrofolate + dTMP | cytosol | 2.1.1.45 | peg_2597 | -
ATP:thymidine 5'-phosphotransferase | ATP + Thymidine <-> dTMP + ADP | cytosol | 2.7.1.21 | peg_1187 | -
Thymidylate 5'-phosphohydrolase | dTMP + H2O -> Phosphate + H+ + Thymidine | cytosol | 3.1.3.35, 3.1.3.5 | peg_409 | -
Thymidine:orthophosphate deoxyribosyltransferase | Phosphate + H+ + Thymidine <-> deoxyribose-1-phosphate + Thymine | cytosol | 2.4.2.2, 2.4.2.4 | peg_4049 | -
deoxyuridine:orthophosphate 2-deoxy-D-ribosyltransferase | Phosphate + Deoxyuridine + H+ <-> Uracil + deoxyribose-1-phosphate | cytosol | 2.4.2.1, 2.4.2.23, 2.4.2.3 | peg_4051 | -
UMP:pyrophosphate phosphoribosyltransferase | Uracil + PRPP -> PPi + UMP | cytosol | 2.4.2.9 | peg_2301 | -
Uracil hydro-lyase (adding D-ribose 5-phosphate) | ribose-5-phosphate + Uracil <-> Pseudouridine 5'-phosphate + H2O | cytosol | 3.2.-.-, 4.2.1.70 | peg_1220 or peg_52 or peg_2420 or peg_1049 or peg_2173 or peg_2935 | -
Uridine:orthophosphate ribosyltransferase | Uridine + Phosphate + H+ <-> Ribose 1-phosphate + Uracil | cytosol | 2.4.2.2, 2.4.2.3 | peg_3301 | -
5'-nucleotidase (dUMP) | H2O + dUMP -> Phosphate + Deoxyuridine + H+ | cytosol | 3.1.3.5 | peg_409 or peg_2530 or peg_4041 | -
ATP:deoxyuridine 5'-phosphotransferase | Deoxyuridine + ATP <-> ADP + dUMP | cytosol | 2.7.1.21 | peg_1187 | -
ATP:nucleoside-diphosphate phosphatransferase | ATP + dCDP <-> ADP + dCTP | cytosol | 2.7.4.6 | peg_2339 | -
dCTP aminohydrolase | H+ + H2O + dCTP -> NH3 + dUTP | cytosol | 3.5.4.13 | peg_1943 | -
dCTP:cytidine 5'-phosphotransferase | Cytidine + dCTP <-> dCDP + CMP | cytosol | 2.7.1.48 | peg_1944 | -
ATP:CMP phosphotransferase | dCMP + ATP <-> dCDP + ADP | cytosol | 2.7.4.14, 2.7.4.25 | peg_874 | -
UTP:cytidine 5'-phosphotransferase | Cytidine + UTP <-> CMP + UDP | cytosol | 2.7.1.48 | peg_1944 | -
Ribonucleotide reductase: UTP | UTP + trdrd -> dUTP + trdox + H2O | cytosol | 1.17.4.2 | peg_3904 | -
TRDR | H+ + trdox + NADPH <-> NADP + trdrd | cytosol | 1.6.4.5, 1.8.1.9 | peg_804 | -
2'-Deoxyuridine 5'-diphosphate:oxidized-thioredoxin | trdrd + UDP -> dUDP + trdox + H2O | cytosol | 1.17.4.1 | peg_2098 or peg_2472 or peg_2097 or peg_2471 or peg_2470 | -
2'-Deoxycytidine diphosphate:oxidized-thioredoxin 2'-oxidoreductase | CDP + trdrd -> dCDP + trdox + H2O | cytosol | 1.17.4.1 | peg_2098 or peg_2472 or peg_2097 or peg_2471 or peg_2470 | -
Ribonucleotide reductase: CTP | CTP + trdrd -> trdox + H2O + dCTP | cytosol | 1.17.4.2 | peg_3904 | -
UTP:ammonia ligase(ADP-forming) | NH3 + ATP + UTP <-> CTP + Phosphate + 2 H+ + ADP | cytosol | 6.3.4.2 | peg_2556 | -
CTP aminohydrolase | CTP + H+ + H2O -> NH3 + UTP | cytosol | 3.5.4.13 | peg_1943 | -
UTP:ammonia ligase(ADP-forming) | L-Glutamine + ATP + UTP + H2O -> L-Glutamate + CTP + Phosphate + 2 H+ + ADP | cytosol | 6.3.4.2 | peg_2556 | -
ATP:nucleoside-diphosphate phosphatransferase | CDP + ATP <-> CTP + ADP | cytosol | 2.7.4.6 | peg_2339 | -
Uridine triphosphate pyrophosphohydrolase | UTP + H2O -> PPi + UMP | cytosol | 3.6.1.19, 3.6.1.8 | peg_2557 | -
2',3'-Cyclic UMP 3'-nucleotidohydrolase | H2O + 2',3'-Cyclic UMP -> 3'-UMP | cytosol | 3.1.4.16 | peg_3923 | -
2',3'-Cyclic CMP 3'-nucleotidohydrolase | 2',3'-Cyclic CMP + H2O -> 3'-CMP | cytosol | 3.1.4.16 | peg_3923 | -
(S)-Dihydroorotate amidohydrolase | S-Dihydroorotate + H2O <-> H+ + N-Carbamoyl-L-aspartate | cytosol | 3.5.2.3 | peg_1029 | -
ATP:CMP phosphotransferase | ATP + CMP <-> CDP + ADP | cytosol | 2.7.4.14, 2.7.4.25 | peg_874 | -
Cytidine-5'-monophosphate phosphohydrolase | CMP + H2O -> Phosphate + Cytidine + H+ | cytosol | 3.1.3.5, 3.1.3.91 | peg_409 | -
ATP:cytidine 5'-phosphotransferase | Cytidine + ATP <-> CMP + ADP | cytosol | 2.7.1.-, 2.7.1.213, 2.7.1.48 | peg_1944 | -
GTP:cytidine 5'-phosphotransferase | Cytidine + GTP <-> GDP + CMP | cytosol | 2.7.1.-, 2.7.1.48 | peg_1944 | -
Cytidine aminohydrolase | Cytidine + H+ + H2O -> NH3 + Uridine | cytosol | 3.5.4.5 | peg_2016 | -
2'-Deoxycytidine 5'-monophosphate phosphohydrolase | dCMP + H2O -> Deoxycytidine + Phosphate + H+ | cytosol | 3.1.3.-, 3.1.3.5 | peg_409 | -
Deoxycytidine aminohydrolase | Deoxycytidine + H+ + H2O -> NH3 + Deoxyuridine | cytosol | 3.5.4.14, 3.5.4.5 | peg_2016 | -
UDPglucose pyrophosphohydrolase | H2O + UDP-glucose -> UMP + Glucose-1-phosphate | cytosol | 3.6.1.45, 3.6.1.8, 3.6.1.9 | peg_409 | -
Carbon-dioxide:L-glutamine amido-ligase (ADP-forming, | L-Glutamine + H2CO3 + 2 ATP + H2O -> Carbamoylphosphate + L-Glutamate + Phosphate + H+ + 2 ADP | cytosol | 6.3.5.5 | peg_30 and peg_29 | -
Carbamoyl-phosphate:L-aspartate carbamoyltransferase | Carbamoylphosphate + L-Aspartate -> Phosphate + 2 H+ + N-Carbamoyl-L-aspartate | cytosol | 2.1.3.2 | peg_3897 and peg_3898 | -
(S)-Dihydroorotate:oxygen oxidoreductase | S-Dihydroorotate + O2 -> H2O2 + Orotate | cytosol | 1.3.3.1, 1.3.98.1 | peg_911 | -
Orotidine-5'-phosphate:pyrophosphate phosphoribosyltransferase | Orotate + PRPP -> PPi + Orotidylic acid | cytosol | 2.4.2.10 | peg_3511 | -
Orotidine-5'-phosphate carboxy-lyase | H+ + Orotidylic acid -> CO2 + UMP | cytosol | 4.1.1.23 | peg_1232 | -

Subsystem: Pyrimidine metabolism